Cardiolipin Biosynthesis CL(i-14:0/a-17:0/i-15:0/i-22:0) (SMP0061606, PW062558)

Organism: Homo sapiens
Category: Disease

Summary:
Cardiolipin (CL) is an important component of the inner mitochondrial membrane where it constitutes about 20% of the total lipid composition. It is essential for the optimal function of numerous enzymes that are involved in mitochondrial energy metabolism. (Wikipedia) Cardiolipin biosynthesis occurs mainly in the mitochondria, but there also exists an alternative synthesis route for CDP-diacylglycerol that takes place in the endoplasmic reticulum. This second route may supplement this pathway. All membrane-localized enzymes are coloured dark green in the image. First, dihydroxyacetone phosphate (or glycerone phosphate) from glycolysis is used by the cytosolic enzyme glycerol-3-phosphate dehydrogenase [NAD(+)] to synthesize sn-glycerol 3-phosphate. Second, the mitochondrial outer membrane enzyme glycerol-3-phosphate acyltransferase esterifies an acyl-group to the sn-1 position of sn-glycerol 3-phosphate to form 1-acyl-sn-glycerol 3-phosphate (lysophosphatidic acid or LPA). Third, the enzyme 1-acyl-sn-glycerol-3-phosphate acyltransferase converts LPA into phosphatidic acid (PA or 1,2-diacyl-sn-glycerol 3-phosphate) by esterifying an acyl-group to the sn-2 position of the glycerol backbone. PA is then transferred to the inner mitochondrial membrane to continue cardiolipin synthesis. Fourth, magnesium-dependent phosphatidate cytidylyltransferase catalyzes the conversion of PA into CDP-diacylglycerol. Fifth, CDP-diacylglycerol--glycerol-3-phosphate 3-phosphatidyltransferase synthesizes phosphatidylglycerophosphate (PGP). Sixth, phosphatidylglycerophosphatase and protein-tyrosine phosphatase dephosphorylates PGP to form phosphatidylglycerol (PG). Last, cardiolipin synthase catalyzes the synthesis of cardiolipin by transferring a phosphatidyl group from a second CDP-diacylglycerol to PG. It requires a divalent metal cation cofactor. Newly synthesized cardiolipins undergo remodeling, a process carried out by the enzyme tafazzin. A mutated tafazzin gene disrupts this post-synthetic remodeling and causes Barth syndrome (BTHS), an X-linked human disease (PMID: 16973164). BTHS patients seem to lack acyl specificity and consequently, many potential cardiolipin species can exist (PMID: 16226238).

Proteins:
Phosphatidate cytidylyltransferase 2 (CDS2, O95674); Cardiolipin synthase (CRLS1, Q9UJA2); CDP-diacylglycerol--glycerol-3-phosphate 3-phosphatidyltransferase, mitochondrial (PGS1, Q32NB8); Glycerol-3-phosphate acyltransferase 1, mitochondrial (GPAM, Q9HCL2); Glycerol-3-phosphate dehydrogenase [NAD(+)], cytoplasmic (GPD1, P21695); Phosphatidylglycerophosphatase and protein-tyrosine phosphatase 1 (PTPMT1, Q8WUK0); 1-acyl-sn-glycerol-3-phosphate acyltransferase epsilon (AGPAT5, Q9NUQ2)

Metabolites:
Anteisoheptadecanoyl-CoA; CDP-DG(i-14:0/a-17:0); CDP-DG(i-15:0/i-22:0); CL(i-14:0/a-17:0/i-15:0/i-22:0); Coenzyme A; Cytidine monophosphate; Cytidine triphosphate; Dihydroxyacetone phosphate; Glycerol 3-phosphate; Hydrogen Ion; Isotetradecanoyl-CoA; LPA(i-14:0/0:0); NAD; NADH; PA(i-14:0/a-17:0); PG(i-14:0/a-17:0); PGP(i-14:0/a-17:0); Phosphate; Pyrophosphate; Water

Steps:
1. NADH + Dihydroxyacetone phosphate + Hydrogen Ion => NAD + Glycerol 3-phosphate; catalysed by Glycerol-3-phosphate dehydrogenase [NAD(+)], cytoplasmic (GPD1)
2. Isotetradecanoyl-CoA + Glycerol 3-phosphate => Coenzyme A + LPA(i-14:0/0:0); catalysed by Glycerol-3-phosphate acyltransferase 1, mitochondrial (GPAM)
3. LPA(i-14:0/0:0) + Anteisoheptadecanoyl-CoA => Coenzyme A + PA(i-14:0/a-17:0); catalysed by 1-acyl-sn-glycerol-3-phosphate acyltransferase epsilon (AGPAT5)
4. PA(i-14:0/a-17:0) + Cytidine triphosphate => CDP-DG(i-14:0/a-17:0) + Pyrophosphate; catalysed by Phosphatidate cytidylyltransferase 2 (CDS2); EC 2.7.7.41
5. CDP-DG(i-14:0/a-17:0) + Glycerol 3-phosphate => Cytidine monophosphate + PGP(i-14:0/a-17:0); catalysed by CDP-diacylglycerol--glycerol-3-phosphate 3-phosphatidyltransferase, mitochondrial (PGS1); EC 2.7.8.5
6. Water + PGP(i-14:0/a-17:0) => PG(i-14:0/a-17:0) + Phosphate; catalysed by Phosphatidylglycerophosphatase and protein-tyrosine phosphatase 1 (PTPMT1)
7. PG(i-14:0/a-17:0) + CDP-DG(i-15:0/i-22:0) => CL(i-14:0/a-17:0/i-15:0/i-22:0) + Cytidine monophosphate; catalysed by Cardiolipin synthase (CRLS1)

Linked pathways:
Glycolysis via Dihydroxyacetone phosphate

References:
PMID 16678169, PMID 21173190, PMID 22409430, PMID 18238778, PMID 16460752, PMID 24549054, PMID 7772607, PMID 14702039, PMID 17974005